One subsystem of 199.901 (emmamglass/PATHGENN), a genome-scale metabolic model of Campylobacter concisus: 6 reactions and 8 genes.
The model file names no subsystems; reactions are grouped by the subsystem or pathway that their identifiers have in BiGG, VMH, KEGG or MetaCyc, so a group may be only a fragment of its pathway.
The model names genes by KEGG entries, such as cco:CCC13826_1001. These are probably homologs, not this organism's own genes.

1. Lactate Racemase, EC 5.1.2.1
   L-Lactate <=> D-Lactate  (cytosol)
   Genes: cco:CCC13826_1001

2. Glyoxalase Ii, EC 3.1.2.6
   (R)-S-Lactoylglutathione + H2O <=> GSH + H+ + D-Lactate  (cytosol)
   Genes: kbs:EPA93_32200 or haxi:HAALTHF_35130n or cco:CCC13826_2047

3. Malate Dehydrogenase (Oxaloacetate Decarboxylating) (Nadp+), EC 1.1.1.40
   NADP + L-Malate <=> NADPH + CO2 + Pyruvate  (cytosol)
   Genes: cco:CCC13826_0241

4. NTP:pyruvate O2-phosphotransferase, EC 2.7.1.40
   NTP + Pyruvate <=> NDP + Phosphoenolpyruvate + H+  (cytosol)
   Genes: cco:CCC13826_0964

5. Acylphosphatase, EC 3.6.1.7
   H2O + Acetylphosphate => Phosphate + Acetate + H+  (cytosol)
   Genes: lgs:LEGAS_1402

6. (S)-Malate:(acceptor) oxidoreductase, EC 1.1.5.4
   FAD + L-Malate <=> FADH2 + Oxaloacetate  (cytosol)
   Genes: cco:CCC13826_0434

Subsystem: Pyruvate metabolism